A KEGG organism pathway
Organism: Myroides sp. JBRI-B21084 (Prokaryotes > Bacteria > Bacteroidota > Myroides)
The steps and any description are KEGG's general ones. This genome's genes are matched to them by orthology.

## Reactions
2-Oxo-3-hydroxy-4-phosphobutanoate <=> O-Phospho-4-hydroxy-L-threonine. O-Phospho-4-hydroxy-L-threonine + 2-Oxoglutarate <=> 2-Oxo-3-hydroxy-4-phosphobutanoate + L-Glutamate (R05085, EC 2.6.1.52). Catalysed by phosphoserine aminotransferase: serC (P3875_07715).
3-Amino-2-oxopropyl phosphate => Pyridoxine phosphate. 3-Amino-2-oxopropyl phosphate + 1-Deoxy-D-xylulose 5-phosphate <=> Pyridoxine phosphate + Orthophosphate + 2 H2O (R05838, EC 2.6.99.2). Catalysed by pyridoxine 5-phosphate synthase: P3875_11945.
Pyridoxine phosphate => Pyridoxal phosphate. Pyridoxine phosphate + Oxygen <=> Hydrogen peroxide + Pyridoxal phosphate (R00278, EC 1.4.3.5). Catalysed by pyridoxamine 5'-phosphate oxidase: pdxH (P3875_00735).
Pyridoxine <=> Pyridoxal. Pyridoxine + Oxygen <=> Pyridoxal + Hydrogen peroxide (R01711, EC 1.4.3.5). Catalysed by pyridoxamine 5'-phosphate oxidase: pdxH.
Pyridoxamine phosphate => Pyridoxal phosphate. Pyridoxamine phosphate + H2O + Oxygen <=> Pyridoxal phosphate + Ammonia + Hydrogen peroxide (R00277, EC 1.4.3.5). Catalysed by pyridoxamine 5'-phosphate oxidase: pdxH.
Pyridoxamine <=> Pyridoxal. Pyridoxamine + H2O + Oxygen <=> Pyridoxal + Ammonia + Hydrogen peroxide (R01710, EC 1.4.3.5). Catalysed by pyridoxamine 5'-phosphate oxidase: pdxH.

The pathway described above: Vitamin B6 metabolism - Myroides sp. JBRI-B21084
KEGG pathway mcla00750
Class: Metabolism > Metabolism of cofactors and vitamins
